Organism: Homo sapiens
Category: Metabolic

Reactions and transport
1. NADH + Dihydroxyacetone phosphate + Hydrogen Ion => NAD + Glycerol 3-phosphate; enzyme: Glycerol-3-phosphate dehydrogenase [NAD(+)], cytoplasmic (GPD1)
2. Anteisopentacosanoyl-CoA + Glycerol 3-phosphate => Coenzyme A + LPA(a-25:0/0:0); enzyme: Glycerol-3-phosphate acyltransferase 1, mitochondrial (GPAM)
3. Eicosanoyl-CoA + LPA(a-25:0/0:0) => Coenzyme A + PA(a-25:0/20:0); enzyme: 1-acyl-sn-glycerol-3-phosphate acyltransferase alpha (AGPAT1)
4. Water + PA(a-25:0/20:0) => DG(a-25:0/20:0/0:0) + Phosphate; enzyme: Phosphatidate phosphatase LPIN1 (LPIN1)
5. DG(a-25:0/20:0/0:0) + Isononadecanoyl-CoA => Coenzyme A + TG(a-25:0/20:0/i-19:0); enzyme: Diacylglycerol O-acyltransferase 1 (DGAT1)

Linked pathways
Glycolysis via Dihydroxyacetone phosphate

Proteins
Glycerol-3-phosphate acyltransferase 1, mitochondrial (GPAM, Q9HCL2); Glycerol-3-phosphate dehydrogenase [NAD(+)], cytoplasmic (GPD1, P21695); 1-acyl-sn-glycerol-3-phosphate acyltransferase alpha (AGPAT1, Q99943); Diacylglycerol O-acyltransferase 1 (DGAT1, O75907); Phosphatidate phosphatase LPIN1 (LPIN1, Q14693)

Metabolites
Anteisopentacosanoyl-CoA; Coenzyme A; DG(a-25:0/20:0/0:0); Dihydroxyacetone phosphate; Eicosanoyl-CoA; Glycerol 3-phosphate; Hydrogen Ion; Isononadecanoyl-CoA; LPA(a-25:0/0:0); NAD; NADH; PA(a-25:0/20:0); Phosphate; TG(a-25:0/20:0/i-19:0); Water

Summary
A triglyceride (TG, triacylglycerol, TAG, or triacylglyceride) is an ester derived from glycerol and three fatty acids. Triglycerides are the main constituents of body fat in humans and other animals, as well as vegetable fat. They are also present in the blood to enable the bidirectional transference of adipose fat and blood glucose from the liver, and are a major component of human skin oils. (Wikipedia) De novo biosynthesis of triglycerides is also known as the phosphatidic acid pathway, and it is mainly associated with the liver and adipose tissue. All membrane-localized enzymes are coloured dark green in the image. First, dihydroxyacetone phosphate (or glycerone phosphate) from glycolysis is used by the cytosolic enzyme glycerol-3-phosphate dehydrogenase [NAD(+)] to synthesize sn-glycerol 3-phosphate. Second, the mitochondrial outer membrane enzyme glycerol-3-phosphate acyltransferase esterifies an acyl-group to the sn-1 position of sn-glycerol 3-phosphate to form 1-acyl-sn-glycerol 3-phosphate (lysophosphatidic acid or LPA). The next three steps are localized to the endoplasmic reticulum membrane. The enzyme 1-acyl-sn-glycerol-3-phosphate acyltransferase converts LPA into phosphatidic acid (1,2-diacyl-sn-glycerol 3-phosphate) by esterifying an acyl-group to the sn-2 position of the glycerol backbone. Next, magnesium-dependent phosphatidate phosphatase catalyzes the conversion of phosphatidic acid into diacylglycerol. Last, the enzyme diacylglycerol O-acyltransferase synthesizes triacylglycerol from diacylglycerol and a fatty acyl-CoA.

References
PMID 18238778, PMID 21873652, PMID 16214399, PMID 8944226, PMID 24549054, PMID 7772607, PMID 14702039, PMID 17974005

Pathway: De Novo Triacylglycerol Biosynthesis TG(a-25:0/20:0/i-19:0) (SMP0039020, PW039924)